# Metabolic pathways - Streptomyces xanthophaeus (part 4 of 9)
KEGG pathway sxt01100
Organism: Streptomyces xanthophaeus (Prokaryotes > Bacteria > Actinomycetota > Streptomyces)
Genes are placed on KEGG's reference pathway by orthology. The organism may not use every step.

Methionine biosynthesis, aspartate => homoserine => methionine (module M00017, partly present)
9. L-Homocysteine <=> L-Methionine. 5-Methyltetrahydrofolate + L-Homocysteine <=> Tetrahydrofolate + L-Methionine (R00946, EC 2.1.1.13). Catalysed by 5-methyltetrahydrofolate--homocysteine methyltransferase: metH (KPP03845_101889), metH (KPP03845_300059). Alternatively: 5-Methyltetrahydropteroyltri-L-glutamate + L-Homocysteine <=> Tetrahydropteroyltri-L-glutamate + L-Methionine (R04405, EC 2.1.1.14). Catalysed by 5-methyltetrahydropteroyltriglutamate--homocysteine methyltransferase: metE (KPP03845_106594).

Lysine degradation, bacteria, L-lysine => glutarate => succinate/acetyl-CoA (module M00957, partly present)
1. L-Lysine <=> 5-Aminopentanamide. L-Lysine + Oxygen <=> 5-Aminopentanamide + CO2 + H2O (R00449, EC 1.13.12.2). Catalysed by lysine 2-monooxygenase: iaaM (KPP03845_101655).
2. 5-Aminopentanamide <=> 5-Aminopentanoate. 5-Aminopentanamide + H2O <=> 5-Aminopentanoate + Ammonia (R02273, EC 3.5.1.30). Catalysed by 5-aminopentanamidase: ramA (KPP03845_101656).
3. 5-Aminopentanoate <=> 5-Oxopentanoate. 5-Aminopentanoate + 2-Oxoglutarate <=> 5-Oxopentanoate + L-Glutamate (R02274, EC 2.6.1.48). Catalysed by 4-aminobutyrate aminotransferase / (S)-3-amino-2-methylpropionate transaminase / 5-aminovalerate transaminase: gabT_2.
4. 5-Oxopentanoate <=> Glutarate. 5-Oxopentanoate + NAD+ + H2O <=> Glutarate + NADH + H+ (R02401, EC 1.2.1.20). Catalysed by succinate-semialdehyde dehydrogenase / glutarate-semialdehyde dehydrogenase: gabD2_2.
5. Glutarate + 2-Oxoglutarate <=> (S)-2-Hydroxyglutarate + Succinate. Reaction R12216. No gene is listed for this step.
6. (S)-2-Hydroxyglutarate <=> 2-Oxoglutarate. (S)-2-Hydroxyglutarate + Quinone <=> 2-Oxoglutarate + Hydroquinone (R12217, EC 1.1.5.13). Catalysed by (S)-2-hydroxyglutarate dehydrogenase: lhgO (KPP03845_104062).
7. From the product of step 4: Glutarate <=> Glutaryl-CoA. Reaction R13035. No gene is listed for this step.
8. Glutaryl-CoA <=> Crotonoyl-CoA. Glutaryl-CoA + Electron-transferring flavoprotein <=> Crotonoyl-CoA + Reduced electron-transferring flavoprotein + CO2 (R02488, EC 1.3.8.6). Catalysed by glutaryl-CoA dehydrogenase: mmgC_2 (KPP03845_101983).
9. Crotonoyl-CoA <=> (S)-3-Hydroxybutanoyl-CoA. Reaction R03026 (KPP03845_105186, echA8, fadJ_2), as in step 26 of module M00087.
10. (S)-3-Hydroxybutanoyl-CoA <=> Acetoacetyl-CoA. Reaction R01975 (fadJ_2), as in step 27 of module M00087.
11. Acetoacetyl-CoA <=> Acetyl-CoA. Reaction R00238 (KPP03845_101058, fadA5_1, fadA5_2, fadA_1, KPP03845_105132, fadA_2, pcaF, paaJ_1), as in step 28 of module M00087.

Riboflavin biosynthesis, plants and bacteria, GTP => riboflavin/FMN/FAD (module M00125, partly present)
1. GTP <=> 2,5-Diamino-6-(5-phospho-D-ribosylamino)pyrimidin-4(3H)-one. GTP + 4 H2O <=> Formate + 2,5-Diamino-6-(5-phospho-D-ribosylamino)pyrimidin-4(3H)-one + 2 Orthophosphate (R00425, EC 3.5.4.25). Catalysed by GTP cyclohydrolase II: ribA_1 (KPP03845_101311), ribA_3 (KPP03845_106264); 3,4-dihydroxy 2-butanone 4-phosphate synthase / GTP cyclohydrolase II: ribBA (KPP03845_101643).
2. 2,5-Diamino-6-(5-phospho-D-ribosylamino)pyrimidin-4(3H)-one <=> 5-Amino-6-(5'-phosphoribosylamino)uracil. 2,5-Diamino-6-(5-phospho-D-ribosylamino)pyrimidin-4(3H)-one + H2O <=> 5-Amino-6-(5'-phosphoribosylamino)uracil + Ammonia (R03459, EC 3.5.4.26). Catalysed by diaminohydroxyphosphoribosylaminopyrimidine deaminase / 5-amino-6-(5-phosphoribosylamino)uracil reductase: ribD_1 (KPP03845_101310), ribD_2 (KPP03845_101646).
3. 5-Amino-6-(5'-phosphoribosylamino)uracil <=> 5-Amino-6-(5'-phospho-D-ribitylamino)uracil. 5-Amino-6-(5'-phospho-D-ribitylamino)uracil + NADP+ <=> 5-Amino-6-(5'-phosphoribosylamino)uracil + NADPH + H+ (R03458, EC 1.1.1.193). Catalysed by diaminohydroxyphosphoribosylaminopyrimidine deaminase / 5-amino-6-(5-phosphoribosylamino)uracil reductase: ribD_1, ribD_2.
4. 5-Amino-6-(5'-phospho-D-ribitylamino)uracil <=> 5-Amino-6-(1-D-ribitylamino)uracil. Reaction R07280. No gene is listed for this step.
5. New starting compound: D-Ribulose 5-phosphate <=> L-3,4-Dihydroxybutan-2-one 4-phosphate. D-Ribulose 5-phosphate <=> L-3,4-Dihydroxybutan-2-one 4-phosphate + Formate (R07281, EC 4.1.99.12). Catalysed by 3,4-dihydroxy 2-butanone 4-phosphate synthase / GTP cyclohydrolase II: ribBA.
6. 5-Amino-6-(1-D-ribitylamino)uracil + L-3,4-Dihydroxybutan-2-one 4-phosphate <=> 6,7-Dimethyl-8-(D-ribityl)lumazine. 5-Amino-6-(1-D-ribitylamino)uracil + L-3,4-Dihydroxybutan-2-one 4-phosphate <=> 6,7-Dimethyl-8-(D-ribityl)lumazine + 2 H2O + Orthophosphate (R04457, EC 2.5.1.78). Catalysed by 6,7-dimethyl-8-ribityllumazine synthase: ribH (KPP03845_101642).
7. 6,7-Dimethyl-8-(D-ribityl)lumazine <=> Riboflavin. 2 6,7-Dimethyl-8-(D-ribityl)lumazine <=> Riboflavin + 5-Amino-6-(1-D-ribitylamino)uracil (R00066, EC 2.5.1.9). Catalysed by riboflavin synthase: ribE (KPP03845_101645).
8. Riboflavin <=> FMN. ATP + Riboflavin <=> ADP + FMN (R00549, EC 2.7.1.26). Catalysed by riboflavin kinase / FMN adenylyltransferase: ribF (KPP03845_105418).
9. FMN <=> FAD. ATP + FMN <=> Diphosphate + FAD (R00161, EC 2.7.7.2). Catalysed by riboflavin kinase / FMN adenylyltransferase: ribF.

Leucine degradation, leucine => acetoacetate + acetyl-CoA (module M00036, partly present)
1. L-Leucine <=> 4-Methyl-2-oxopentanoate. L-Leucine + 2-Oxoglutarate <=> 4-Methyl-2-oxopentanoate + L-Glutamate (R01090, EC 2.6.1.42). Catalysed by branched-chain amino acid aminotransferase: dat_1, ilvE.
2. 4-Methyl-2-oxopentanoate + Enzyme N6-(lipoyl)lysine => [Dihydrolipoyllysine-residue (2-methylpropanoyl)transferase] S-(3-methylbutanoyl)dihydrolipoyllysine. 4-Methyl-2-oxopentanoate + Thiamin diphosphate <=> 3-Methyl-1-hydroxybutyl-ThPP + CO2 (R07601, EC 1.2.4.4). Catalysed by 2-oxoisovalerate dehydrogenase E1 component subunit alpha: bkdA_1 (KPP03845_103798), bkdA_2 (KPP03845_103814); 2-oxoisovalerate dehydrogenase E1 component subunit beta: bkdB_1 (KPP03845_103797), bkdB_3 (KPP03845_103813). Then: 3-Methyl-1-hydroxybutyl-ThPP + Enzyme N6-(lipoyl)lysine <=> [Dihydrolipoyllysine-residue (2-methylpropanoyl)transferase] S-(3-methylbutanoyl)dihydrolipoyllysine + Thiamin diphosphate (R07602, EC 1.2.4.4). Catalysed by 2-oxoisovalerate dehydrogenase E1 component subunit alpha: bkdA_1, bkdA_2; 2-oxoisovalerate dehydrogenase E1 component subunit beta: bkdB_1, bkdB_3.
3. [Dihydrolipoyllysine-residue (2-methylpropanoyl)transferase] S-(3-methylbutanoyl)dihydrolipoyllysine <=> 3-Methylbutanoyl-CoA + Enzyme N6-(dihydrolipoyl)lysine. 3-Methylbutanoyl-CoA + Enzyme N6-(dihydrolipoyl)lysine <=> CoA + [Dihydrolipoyllysine-residue (2-methylpropanoyl)transferase] S-(3-methylbutanoyl)dihydrolipoyllysine (R04097, EC 2.3.1.168). Catalysed by 2-oxoisovalerate dehydrogenase E2 component (dihydrolipoyl transacylase): pdhC (KPP03845_103796), bkdB_2 (KPP03845_103812).
4. Enzyme N6-(dihydrolipoyl)lysine <=> Enzyme N6-(lipoyl)lysine. Reaction R07618 (pdhD), as in step 6 of module M00009.
5. From the product of step 3: 3-Methylbutanoyl-CoA <=> 3-Methylcrotonyl-CoA. 3-Methylbutanoyl-CoA + FAD <=> 3-Methylcrotonyl-CoA + FADH2 (R04095, EC 1.3.8.7). Catalysed by acyl-CoA dehydrogenase: acrC_1, carC, KPP03845_100804, KPP03845_101386, bbsG_1, bbsG_2, KPP03845_105644.
6. 3-Methylcrotonyl-CoA <=> 3-Methylglutaconyl-CoA. ATP + 3-Methylcrotonyl-CoA + HCO3- <=> ADP + Orthophosphate + 3-Methylglutaconyl-CoA (R04138, EC 6.4.1.4). Catalysed by 3-methylcrotonyl-CoA carboxylase alpha subunit: accA1_1 (KPP03845_102932); 3-methylcrotonyl-CoA carboxylase beta subunit: KPP03845_102931.
7. 3-Methylglutaconyl-CoA <=> (S)-3-Hydroxy-3-methylglutaryl-CoA. Reaction R02085. No gene is listed for this step.
8. (S)-3-Hydroxy-3-methylglutaryl-CoA <=> Acetoacetate. (S)-3-Hydroxy-3-methylglutaryl-CoA <=> Acetyl-CoA + Acetoacetate (R01360, EC 4.1.3.4). Catalysed by hydroxymethylglutaryl-CoA lyase: yngG (KPP03845_102933).

Methionine salvage pathway (module M00034, partly present)
1. L-Methionine <=> S-Adenosyl-L-methionine. Reaction R00177 (metK_1, metK_2, metK), as in step 1 of module M00035.
2. S-Adenosyl-L-methionine <=> S-Adenosylmethioninamine. Reaction R00178. No gene is listed for this step.
3. S-Adenosylmethioninamine <=> 5'-Methylthioadenosine. S-Adenosylmethioninamine + Putrescine <=> 5'-Methylthioadenosine + Spermidine (R01920, EC 2.5.1.16). Catalysed by spermidine synthase: speE_3 (KPP03845_103688).
4. 5'-Methylthioadenosine <=> 5-Methylthio-D-ribose. Reaction R01401. No gene is listed for this step.
5. 5-Methylthio-D-ribose <=> S-Methyl-5-thio-D-ribose 1-phosphate. Reaction R04143. No gene is listed for this step.
- Alternative to steps 4-5: 5'-Methylthioadenosine <=> S-Methyl-5-thio-D-ribose 1-phosphate. 5'-Methylthioadenosine + Orthophosphate <=> Adenine + S-Methyl-5-thio-D-ribose 1-phosphate (R01402, EC 2.4.2.28). Catalysed by 5'-methylthioadenosine phosphorylase: mtnP_1 (KPP03845_101547), mtnP_2 (KPP03845_103282); purine-nucleoside/S-methyl-5'-thioadenosine phosphorylase / adenosine deaminase: KPP03845_102323.
6. S-Methyl-5-thio-D-ribose 1-phosphate <=> S-Methyl-5-thio-D-ribulose 1-phosphate (R04420, EC 5.3.1.23). Catalysed by methylthioribose-1-phosphate isomerase: mtnA (KPP03845_101549).
7. S-Methyl-5-thio-D-ribulose 1-phosphate <=> 2,3-Diketo-5-methylthiopentyl-1-phosphate. S-Methyl-5-thio-D-ribulose 1-phosphate <=> 2,3-Diketo-5-methylthiopentyl-1-phosphate + H2O (R07392, EC 4.2.1.109). Catalysed by methylthioribulose-1-phosphate dehydratase: mtnB (KPP03845_101548).
8. 2,3-Diketo-5-methylthiopentyl-1-phosphate <=> 2-Hydroxy-3-keto-5-methylthiopentenyl-1-phosphate. Reaction R07393. No gene is listed for this step.
9. 2-Hydroxy-3-keto-5-methylthiopentenyl-1-phosphate <=> 1,2-Dihydroxy-5-(methylthio)pent-1-en-3-one. Reaction R07394. No gene is listed for this step.
- Alternative to steps 8-9: 2,3-Diketo-5-methylthiopentyl-1-phosphate <=> 1,2-Dihydroxy-5-(methylthio)pent-1-en-3-one. 2,3-Diketo-5-methylthiopentyl-1-phosphate + H2O <=> 1,2-Dihydroxy-5-(methylthio)pent-1-en-3-one + Orthophosphate (R07395, EC 3.1.3.77). Catalysed by enolase-phosphatase E1: mtnC (KPP03845_101543).
10. 1,2-Dihydroxy-5-(methylthio)pent-1-en-3-one <=> 4-Methylthio-2-oxobutanoic acid. 1,2-Dihydroxy-5-(methylthio)pent-1-en-3-one + Oxygen <=> 4-Methylthio-2-oxobutanoic acid + Formate (R07364, EC 1.13.11.54). Catalysed by 1,2-dihydroxy-3-keto-5-methylthiopentene dioxygenase: mtnD (KPP03845_101544).
11. 4-Methylthio-2-oxobutanoic acid => L-Methionine. L-Glutamine + 4-Methylthio-2-oxobutanoic acid <=> 2-Oxoglutaramate + L-Methionine (R12507, EC 2.6.1.117). Catalysed by L-glutamine---4-(methylsulfanyl)-2-oxobutanoate aminotransferase: bacF (KPP03845_106166).

Phenylacetate degradation, phenylaxetate => acetyl-CoA/succinyl-CoA (module M00878, partly present)
1. Phenylacetic acid <=> Phenylacetyl-CoA. ATP + Phenylacetic acid + CoA <=> AMP + Diphosphate + Phenylacetyl-CoA (R02539, EC 6.2.1.30). Catalysed by phenylacetate-CoA ligase: paaK_1 (KPP03845_101063).
2. Phenylacetyl-CoA <=> 2-(1,2-Epoxy-1,2-dihydrophenyl)acetyl-CoA. Phenylacetyl-CoA + Oxygen + NADPH + H+ <=> 2-(1,2-Epoxy-1,2-dihydrophenyl)acetyl-CoA + H2O + NADP+ (R09838, EC 1.14.13.149). Catalysed by ring-1,2-phenylacetyl-CoA epoxidase subunit PaaA: paaA (KPP03845_103822); ring-1,2-phenylacetyl-CoA epoxidase subunit PaaB: paaB (KPP03845_103823); ring-1,2-phenylacetyl-CoA epoxidase subunit PaaC: paaC (KPP03845_103824); ring-1,2-phenylacetyl-CoA epoxidase subunit PaaD: paaD (KPP03845_103825); ring-1,2-phenylacetyl-CoA epoxidase subunit PaaE: paaE (KPP03845_103826).
3. 2-(1,2-Epoxy-1,2-dihydrophenyl)acetyl-CoA <=> 2-Oxepin-2(3H)-ylideneacetyl-CoA (R09837, EC 5.3.3.18). Catalysed by 2-(1,2-epoxy-1,2-dihydrophenyl)acetyl-CoA isomerase: KPP03845_103414, paaG (KPP03845_104904).
4. 2-Oxepin-2(3H)-ylideneacetyl-CoA <=> 3-Oxo-5,6-dehydrosuberyl-CoA semialdehyde. Reaction R09836. No gene is listed for this step.
5. 3-Oxo-5,6-dehydrosuberyl-CoA semialdehyde <=> 3-Oxo-5,6-dehydrosuberyl-CoA. Reaction R09820. No gene is listed for this step.
6. 3-Oxo-5,6-dehydrosuberyl-CoA <=> 5-Carboxy-2-pentenoyl-CoA. 3-Oxo-5,6-dehydrosuberyl-CoA + CoA <=> 5-Carboxy-2-pentenoyl-CoA + Acetyl-CoA (R09839, EC 2.3.1.223). Catalysed by 2-(1,2-epoxy-1,2-dihydrophenyl)acetyl-CoA isomerase: KPP03845_103414, paaG.
7. 5-Carboxy-2-pentenoyl-CoA <=> (3S)-3-Hydroxyadipyl-CoA. 5-Carboxy-2-pentenoyl-CoA + H2O <=> (3S)-3-Hydroxyadipyl-CoA (R06942, EC 4.2.1.17). Catalysed by enoyl-CoA hydratase: KPP03845_105186, echA8; 3-hydroxyacyl-CoA dehydrogenase / enoyl-CoA hydratase / 3-hydroxybutyryl-CoA epimerase: fadJ_2.
8. (3S)-3-Hydroxyadipyl-CoA <=> 3-Oxoadipyl-CoA. (3S)-3-Hydroxyadipyl-CoA + NAD+ <=> 3-Oxoadipyl-CoA + NADH + H+ (R06941, EC 1.1.1.157, 1.1.1.35). Catalysed by 3-hydroxybutyryl-CoA dehydrogenase: fadB2_1 (KPP03845_100346), fadB2_2 (KPP03845_101830), paaH (KPP03845_103817), KPP03845_105118, hbd (KPP03845_105980), fadB2_3 (KPP03845_106593); 3-hydroxyacyl-CoA dehydrogenase / enoyl-CoA hydratase / 3-hydroxybutyryl-CoA epimerase: fadJ_2.
9. 3-Oxoadipyl-CoA <=> Succinyl-CoA. Succinyl-CoA + Acetyl-CoA <=> CoA + 3-Oxoadipyl-CoA (R00829, EC 2.3.1.16). Catalysed by acetyl-CoA acyltransferase: fadA5_1, fadA5_2, pcaF, paaJ_1.

Thiamine biosynthesis, prokaryotes, AIR (+ DXP/glycine) => TMP/TPP (module M00895, partly present)
1. Sulfur-carrier protein <=> Adenylyl-[sulfur-carrier protein]. Sulfur-carrier protein + ATP <=> Adenylyl-[sulfur-carrier protein] + Diphosphate (R07459, EC 2.7.7.73). Catalysed by sulfur carrier protein ThiS adenylyltransferase: ttuC (KPP03845_100519).
2. Adenylyl-[sulfur-carrier protein] <=> Thiocarboxy-[sulfur-carrier protein]. Reaction R07461. No gene is listed for this step.
3. New starting compound: Glycine <=> Iminoglycine. Glycine + Oxygen <=> Iminoglycine + Hydrogen peroxide (R07463, EC 1.4.3.19). Catalysed by glycine oxidase: thiO (KPP03845_100421), hcnC_1 (KPP03845_102354).
4. 1-Deoxy-D-xylulose 5-phosphate + Iminoglycine + Thiocarboxy-[sulfur-carrier protein] <=> 2-[(2R,5Z)-2-Carboxy-4-methylthiazol-5(2H)-ylidene]ethyl phosphate. 1-Deoxy-D-xylulose 5-phosphate + Iminoglycine + Thiocarboxy-[sulfur-carrier protein] <=> 2-[(2R,5Z)-2-Carboxy-4-methylthiazol-5(2H)-ylidene]ethyl phosphate + Sulfur-carrier protein + 2 H2O (R10247, EC 2.8.1.10). Catalysed by thiazole synthase: thiG (KPP03845_102356).
5. 2-[(2R,5Z)-2-Carboxy-4-methylthiazol-5(2H)-ylidene]ethyl phosphate <=> 2-(2-Carboxy-4-methylthiazol-5-yl)ethyl phosphate. Reaction R09977. No gene is listed for this step.
6. New starting compound: Aminoimidazole ribotide <=> 4-Amino-2-methyl-5-(phosphooxymethyl)pyrimidine. Aminoimidazole ribotide + S-Adenosyl-L-methionine <=> 4-Amino-2-methyl-5-(phosphooxymethyl)pyrimidine + 5'-Deoxyadenosine + L-Methionine + Formate + CO (R03472, EC 4.1.99.17). Catalysed by phosphomethylpyrimidine synthase: thiC (KPP03845_103912).
7. 4-Amino-2-methyl-5-(phosphooxymethyl)pyrimidine <=> 4-Amino-5-hydroxymethyl-2-methylpyrimidine diphosphate. ATP + 4-Amino-2-methyl-5-(phosphooxymethyl)pyrimidine <=> ADP + 4-Amino-5-hydroxymethyl-2-methylpyrimidine diphosphate (R04509, EC 2.7.4.7). Catalysed by hydroxymethylpyrimidine/phosphomethylpyrimidine kinase: thiD (KPP03845_105307).
8. 4-Amino-5-hydroxymethyl-2-methylpyrimidine diphosphate + 2-(2-Carboxy-4-methylthiazol-5-yl)ethyl phosphate <=> Thiamin monophosphate. 4-Amino-5-hydroxymethyl-2-methylpyrimidine diphosphate + 2-(2-Carboxy-4-methylthiazol-5-yl)ethyl phosphate <=> Thiamin monophosphate + Diphosphate + CO2 (R10712, EC 2.5.1.3). Catalysed by thiamine-phosphate pyrophosphorylase: thiE (KPP03845_102349).
9. Thiamin monophosphate <=> Thiamin diphosphate. ATP + Thiamin monophosphate <=> ADP + Thiamin diphosphate (R00617, EC 2.7.4.16). Catalysed by thiamine-monophosphate kinase: thiL (KPP03845_105306).

Shikimate pathway, phosphoenolpyruvate + erythrose-4P => chorismate (module M00022, partly present)
1. Phosphoenolpyruvate + D-Erythrose 4-phosphate <=> 2-Dehydro-3-deoxy-D-arabino-heptonate 7-phosphate. Phosphoenolpyruvate + D-Erythrose 4-phosphate + H2O <=> 2-Dehydro-3-deoxy-D-arabino-heptonate 7-phosphate + Orthophosphate (R01826, EC 2.5.1.54). Catalysed by 3-deoxy-7-phosphoheptulonate synthase: aroH_1 (KPP03845_102363), aroH_2 (KPP03845_106216).
2. 2-Dehydro-3-deoxy-D-arabino-heptonate 7-phosphate <=> 3-Dehydroquinate. 2-Dehydro-3-deoxy-D-arabino-heptonate 7-phosphate <=> 3-Dehydroquinate + Orthophosphate (R03083, EC 4.2.3.4). Catalysed by 3-dehydroquinate synthase: aroB (KPP03845_101731).
3. 3-Dehydroquinate <=> 3-Dehydroshikimate. 3-Dehydroquinate <=> 3-Dehydroshikimate + H2O (R03084, EC 4.2.1.10). Catalysed by 3-dehydroquinate dehydratase II: aroQ (KPP03845_101730).
4. 3-Dehydroshikimate <=> Shikimate. Reaction R02413. No gene is listed for this step.
5. Shikimate <=> Shikimate 3-phosphate. ATP + Shikimate <=> ADP + Shikimate 3-phosphate (R02412, EC 2.7.1.71). Catalysed by shikimate kinase: aroK_2 (KPP03845_101732).
6. Shikimate 3-phosphate <=> 5-O-(1-Carboxyvinyl)-3-phosphoshikimate. Phosphoenolpyruvate + Shikimate 3-phosphate <=> Orthophosphate + 5-O-(1-Carboxyvinyl)-3-phosphoshikimate (R03460, EC 2.5.1.19). Catalysed by 3-phosphoshikimate 1-carboxyvinyltransferase: aroA (KPP03845_104985).
7. 5-O-(1-Carboxyvinyl)-3-phosphoshikimate <=> Chorismate. 5-O-(1-Carboxyvinyl)-3-phosphoshikimate <=> Chorismate + Orthophosphate (R01714, EC 4.2.3.5). Catalysed by chorismate synthase: aroC (KPP03845_101733).

De novo pyrimidine biosynthesis, glutamine (+ PRPP) => UMP (module M00051, partly present)
1. L-Glutamine <=> Carbamoyl phosphate. Reaction R00575 (carB, carA), as in step 2 of module M00978.
2. Carbamoyl phosphate <=> N-Carbamoyl-L-aspartate. Carbamoyl phosphate + L-Aspartate <=> Orthophosphate + N-Carbamoyl-L-aspartate (R01397, EC 2.1.3.2). Catalysed by aspartate carbamoyltransferase catalytic subunit: pyrB (KPP03845_101723).
3. N-Carbamoyl-L-aspartate <=> (S)-Dihydroorotate. (S)-Dihydroorotate + H2O <=> N-Carbamoyl-L-aspartate (R01993, EC 3.5.2.3). Catalysed by dihydroorotase: pyrC (KPP03845_101722).
4. (S)-Dihydroorotate <=> Orotate. (S)-Dihydroorotate + Quinone <=> Orotate + Hydroquinone (R01868, EC 1.3.5.2). Catalysed by dihydroorotate dehydrogenase: pyrD (KPP03845_101718).
5. Orotate + 5-Phospho-alpha-D-ribose 1-diphosphate <=> Orotidine 5'-phosphate. Orotidine 5'-phosphate + Diphosphate <=> Orotate + 5-Phospho-alpha-D-ribose 1-diphosphate (R01870, EC 2.4.2.10). Catalysed by orotate phosphoribosyltransferase: pyrE_2 (KPP03845_103685).
6. Orotidine 5'-phosphate <=> UMP. Orotidine 5'-phosphate <=> UMP + CO2 (R00965, EC 4.1.1.23). Catalysed by orotidine-5'-phosphate decarboxylase: pyrF (KPP03845_101717).

F420 biosynthesis, archaea (module M00378, partly present)
1. 5-Amino-6-(1-D-ribitylamino)uracil <=> 5-Amino-5-(4-hydroxybenzyl)-6-(D-ribitylimino)-5,6-dihydrouracil. 5-Amino-6-(1-D-ribitylamino)uracil + L-Tyrosine + S-Adenosyl-L-methionine <=> 5-Amino-5-(4-hydroxybenzyl)-6-(D-ribitylimino)-5,6-dihydrouracil + Iminoglycine + L-Methionine + 5'-Deoxyadenosine (R12161, EC 2.5.1.147). Catalysed by FO synthase: fbiC (KPP03845_103369).
2. 5-Amino-5-(4-hydroxybenzyl)-6-(D-ribitylimino)-5,6-dihydrouracil <=> 7,8-Didemethyl-8-hydroxy-5-deazariboflavin. 5-Amino-5-(4-hydroxybenzyl)-6-(D-ribitylimino)-5,6-dihydrouracil + S-Adenosyl-L-methionine <=> 7,8-Didemethyl-8-hydroxy-5-deazariboflavin + Ammonia + L-Methionine + 5'-Deoxyadenosine (R12162, EC 4.3.1.32). Catalysed by FO synthase: fbiC.
3. New starting compound: (2S)-2-Phospholactate <=> (2S)-Lactyl-2-diphospho-5'-guanosine. (2S)-2-Phospholactate + GTP <=> (2S)-Lactyl-2-diphospho-5'-guanosine + Diphosphate (R09397, EC 2.7.7.68). Catalysed by 2-phospho-L-lactate/phosphoenolpyruvate guanylyltransferase: cofC (KPP03845_105300).
4. (2S)-Lactyl-2-diphospho-5'-guanosine + 7,8-Didemethyl-8-hydroxy-5-deazariboflavin <=> Coenzyme F420-0. 7,8-Didemethyl-8-hydroxy-5-deazariboflavin + (2S)-Lactyl-2-diphospho-5'-guanosine <=> Coenzyme F420-0 + GMP (R09398, EC 2.7.8.28). Catalysed by LPPG:FO 2-phospho-L-lactate transferase: cofD (KPP03845_103147).
5. Coenzyme F420-0 <=> Coenzyme F420-1. Coenzyme F420-0 + GTP + L-Glutamate <=> Coenzyme F420-1 + GDP + Orthophosphate (R09399, EC 6.3.2.31). Catalysed by dehydro coenzyme F420 reductase / coenzyme F420-0:L-glutamate ligase / coenzyme F420-1:gamma-L-glutamate ligase: fbiB_1 (KPP03845_103148).
6. Coenzyme F420-1 <=> Coenzyme F420. Coenzyme F420-1 + GTP + L-Glutamate <=> Coenzyme F420 + GDP + Orthophosphate (R09400, EC 6.3.2.34). Catalysed by dehydro coenzyme F420 reductase / coenzyme F420-0:L-glutamate ligase / coenzyme F420-1:gamma-L-glutamate ligase: fbiB_1.

NAD biosynthesis, tryptophan => quinolinate => NAD (module M00912, partly present)
1. L-Tryptophan <=> L-Formylkynurenine. L-Tryptophan + Oxygen <=> L-Formylkynurenine (R00678, EC 1.13.11.11). Catalysed by tryptophan 2,3-dioxygenase: kynA (KPP03845_103682).
2. L-Formylkynurenine <=> L-Kynurenine. Reaction R01959. No gene is listed for this step.
3. L-Kynurenine <=> 3-Hydroxy-L-kynurenine. Reaction R01960. No gene is listed for this step.
4. 3-Hydroxy-L-kynurenine <=> 3-Hydroxyanthranilate. 3-Hydroxy-L-kynurenine + H2O <=> 3-Hydroxyanthranilate + L-Alanine (R02668, EC 3.7.1.3). Catalysed by kynureninase: kynU (KPP03845_103681).
5. 3-Hydroxyanthranilate <=> 2-Amino-3-carboxymuconate semialdehyde. Reaction R02665. No gene is listed for this step.
6. 2-Amino-3-carboxymuconate semialdehyde <=> Quinolinate. Quinolinate + H2O <=> 2-Amino-3-carboxymuconate semialdehyde (R04293). Non-enzymatic.
7. Quinolinate <=> Nicotinate D-ribonucleotide. Reaction R03348 (nadC), as in step 3 of module M00115.
8. Nicotinate D-ribonucleotide <=> Deamino-NAD+. Reaction R03005 (nadD, nadR), as in step 4 of module M00115.
9. Deamino-NAD+ <=> NAD+. Reaction R00189 (nadE_1), as in step 5 of module M00115. Alternatively: Reaction R00257 (nadE_2), as in step 5 of module M00115.

Ubiquinone biosynthesis, prokaryotes, chorismate (+ polyprenyl-PP) => ubiquinol (module M00117, partly present)
1. Chorismate <=> 4-Hydroxybenzoate. Reaction R01302. No gene is listed for this step.
2. 4-Hydroxybenzoate + all-trans-Polyprenyl diphosphate <=> 4-Hydroxy-3-polyprenylbenzoate. all-trans-Polyprenyl diphosphate + 4-Hydroxybenzoate <=> 4-Hydroxy-3-polyprenylbenzoate + Diphosphate (R05000, EC 2.5.1.39). Catalysed by 4-hydroxybenzoate polyprenyltransferase: plqA (KPP03845_104362).
3. 4-Hydroxy-3-polyprenylbenzoate <=> 2-Polyprenylphenol. 2-Polyprenylphenol + CO2 <=> 4-Hydroxy-3-polyprenylbenzoate (R04985, EC 4.1.1.98). Catalysed by 4-hydroxy-3-polyprenylbenzoate decarboxylase: ubiD (KPP03845_104359); flavin prenyltransferase: ubiX (KPP03845_104364).
4. 2-Polyprenylphenol <=> 2-Polyprenyl-6-hydroxyphenol. Reaction R08768. No gene is listed for this step.
5. 2-Polyprenyl-6-hydroxyphenol <=> 2-Polyprenyl-6-methoxyphenol. 2-Polyprenyl-6-hydroxyphenol + S-Adenosyl-L-methionine <=> 2-Polyprenyl-6-methoxyphenol + S-Adenosyl-L-homocysteine (R08769, EC 2.1.1.222). Catalysed by 2-polyprenyl-6-hydroxyphenyl methylase / 3-demethylubiquinone-9 3-methyltransferase: ubiG_1 (KPP03845_100403).
6. 2-Polyprenyl-6-methoxyphenol <=> 2-Methoxy-6-all-trans-polyprenyl-1,4-benzoquinol. Reaction R12658. No gene is listed for this step.
7. 2-Methoxy-6-all-trans-polyprenyl-1,4-benzoquinol <=> 5-Methoxy-2-methyl-3-(all-trans-polyprenyl)benzene-1,4-diol. S-Adenosyl-L-methionine + 2-Methoxy-6-all-trans-polyprenyl-1,4-benzoquinol <=> S-Adenosyl-L-homocysteine + 5-Methoxy-2-methyl-3-(all-trans-polyprenyl)benzene-1,4-diol (R09737, EC 2.1.1.201). Catalysed by demethylmenaquinone methyltransferase / 2-methoxy-6-polyprenyl-1,4-benzoquinol methylase: menG_2 (KPP03845_104395).
8. 5-Methoxy-2-methyl-3-(all-trans-polyprenyl)benzene-1,4-diol <=> 3-Demethylubiquinol. Reaction R12067. No gene is listed for this step.
9. 3-Demethylubiquinol <=> Ubiquinol. S-Adenosyl-L-methionine + 3-Demethylubiquinol <=> S-Adenosyl-L-homocysteine + Ubiquinol (R12657, EC 2.1.1.64). Catalysed by 2-polyprenyl-6-hydroxyphenyl methylase / 3-demethylubiquinone-9 3-methyltransferase: ubiG_1.

Trans-cinnamate degradation, trans-cinnamate => acetyl-CoA (module M00545, partly present)
1. trans-Cinnamate <=> cis-3-(3-Carboxyethenyl)-3,5-cyclohexadiene-1,2-diol. trans-Cinnamate + Oxygen + NADH + H+ <=> cis-3-(3-Carboxyethenyl)-3,5-cyclohexadiene-1,2-diol + NAD+ (R06783, EC 1.14.12.19). Catalysed by 3-phenylpropionate/trans-cinnamate dioxygenase ferredoxin reductase component: thcD_1 (KPP03845_102351), thcD_2 (KPP03845_102647); 3-phenylpropionate/trans-cinnamate dioxygenase ferredoxin component: hcaC (KPP03845_102134).
2. cis-3-(3-Carboxyethenyl)-3,5-cyclohexadiene-1,2-diol <=> trans-2,3-Dihydroxycinnamate. Reaction R06785. No gene is listed for this step.
3. From the substrate of step 1: trans-Cinnamate <=> trans-3-Hydroxycinnamate. Reaction R06781. No gene is listed for this step.
4. trans-3-Hydroxycinnamate <=> trans-2,3-Dihydroxycinnamate. trans-3-Hydroxycinnamate + Oxygen + NADH + H+ <=> trans-2,3-Dihydroxycinnamate + H2O + NAD+ (R06787, EC 1.14.13.127). Catalysed by 3-(3-hydroxy-phenyl)propionate hydroxylase: mhpA (KPP03845_105473).
5. trans-2,3-Dihydroxycinnamate <=> 2-Hydroxy-6-ketononatrienedioate. Reaction R06788. No gene is listed for this step.
6. 2-Hydroxy-6-ketononatrienedioate <=> 2-Hydroxy-2,4-pentadienoate. Reaction R06789. No gene is listed for this step.
7. 2-Hydroxy-2,4-pentadienoate <=> 4-Hydroxy-2-oxopentanoate. 2-Hydroxy-2,4-pentadienoate + H2O <=> 4-Hydroxy-2-oxopentanoate (R02601, EC 4.2.1.80). Catalysed by 2-keto-4-pentenoate hydratase: tesE (KPP03845_200127).
8. 4-Hydroxy-2-oxopentanoate <=> Acetaldehyde. Acetaldehyde + Pyruvate <=> 4-Hydroxy-2-oxopentanoate (R00750, EC 4.1.3.39). Catalysed by 4-hydroxy 2-oxovalerate aldolase: KPP03845_200129.
9. Acetaldehyde <=> Acetyl-CoA. Acetaldehyde + CoA + NAD+ <=> Acetyl-CoA + NADH + H+ (R00228, EC 1.2.1.10). Catalysed by acetaldehyde dehydrogenase / alcohol dehydrogenase: adhE (KPP03845_101969); acetaldehyde dehydrogenase: bphJ (KPP03845_200128).

Methylcitrate cycle (module M00982, partly present)
1. Oxaloacetate + Propanoyl-CoA <=> 2-Methylcitrate. Reaction R00931. No gene is listed for this step.
2. 2-Methylcitrate <=> 2-Methyl-trans-aconitate. Reaction R11263. No gene is listed for this step.
3. 2-Methyl-trans-aconitate <=> (Z)-But-2-ene-1,2,3-tricarboxylate. Reaction R11264. No gene is listed for this step.
4. (Z)-But-2-ene-1,2,3-tricarboxylate <=> (2S,3R)-3-Hydroxybutane-1,2,3-tricarboxylate. (2S,3R)-3-Hydroxybutane-1,2,3-tricarboxylate <=> (Z)-But-2-ene-1,2,3-tricarboxylate + H2O (R04425, EC 4.2.1.99). Catalysed by aconitate hydratase A / 2-methylisocitrate dehydratase: acnA.
5. (2S,3R)-3-Hydroxybutane-1,2,3-tricarboxylate <=> Succinate. (2S,3R)-3-Hydroxybutane-1,2,3-tricarboxylate <=> Pyruvate + Succinate (R00409, EC 4.1.3.30). Catalysed by isocitrate/methylisocitrate lyase: icl1.
6. Succinate <=> Fumarate. Reaction R02164 (sdhA_1, sdhA_2, frdA, sdhB, frdB_1, frdB_2, sdhC, KPP03845_106328, KPP03845_104639), as in step 8 of module M00009.
7. Fumarate <=> (S)-Malate. Reaction R01082 (fumB, fumC), as in step 9 of module M00009.
8. (S)-Malate <=> Oxaloacetate. Reaction R00342 (mdh), as in step 10 of module M00009.

Pyrimidine degradation, uracil => beta-alanine, thymine => 3-aminoisobutanoate (module M00046, partly present)
1. Uracil <=> 5,6-Dihydrouracil. Reaction R00978 or R00977. No gene is listed for this step.
2. 5,6-Dihydrouracil <=> 3-Ureidopropionate. 5,6-Dihydrouracil + H2O <=> 3-Ureidopropionate (R02269, EC 3.5.2.2). Catalysed by dihydropyrimidinase: KPP03845_105945.
3. 3-Ureidopropionate <=> beta-Alanine. 3-Ureidopropionate + H2O <=> beta-Alanine + CO2 + Ammonia (R00905, EC 3.5.1.6). Catalysed by beta-ureidopropionase: KPP03845_105943; beta-ureidopropionase / N-carbamoyl-L-amino-acid hydrolase: amaB (KPP03845_103176).
4. New starting compound: Thymine <=> (R)-5,6-Dihydrothymine. Reaction R01415 or R11026. No gene is listed for this step.
5. (R)-5,6-Dihydrothymine <=> (R)-3-Ureidoisobutyrate. (R)-5,6-Dihydrothymine + H2O <=> (R)-3-Ureidoisobutyrate (R03055, EC 3.5.2.2). Catalysed by dihydropyrimidinase: KPP03845_105945.
6. (R)-3-Ureidoisobutyrate <=> (R)-3-Amino-2-methylpropanoate. (R)-3-Ureidoisobutyrate + H2O <=> (R)-3-Amino-2-methylpropanoate + CO2 + Ammonia (R04666, EC 3.5.1.6). Catalysed by beta-ureidopropionase: KPP03845_105943; beta-ureidopropionase / N-carbamoyl-L-amino-acid hydrolase: amaB.

Tyrosine degradation, tyrosine => homogentisate (module M00044, partly present)
1. L-Tyrosine <=> 3-(4-Hydroxyphenyl)pyruvate. L-Tyrosine + 2-Oxoglutarate <=> 3-(4-Hydroxyphenyl)pyruvate + L-Glutamate (R00734, EC 2.6.1.1, 2.6.1.9). Catalysed by aspartate aminotransferase: aspB (KPP03845_104471); aspartate aminotransferase: aspC_1 (KPP03845_105957); histidinol-phosphate aminotransferase: KPP03845_102102, hisC, pat_3.
2. 3-(4-Hydroxyphenyl)pyruvate <=> Homogentisate. 3-(4-Hydroxyphenyl)pyruvate + Oxygen <=> Homogentisate + CO2 (R02521, EC 1.13.11.27). Catalysed by 4-hydroxyphenylpyruvate dioxygenase: hpd (KPP03845_103051).
3. Homogentisate <=> 4-Maleylacetoacetate. Homogentisate + Oxygen <=> 4-Maleylacetoacetate (R02519, EC 1.13.11.5). Catalysed by homogentisate 1,2-dioxygenase: hmgA (KPP03845_101945).
4. 4-Maleylacetoacetate <=> 4-Fumarylacetoacetate. Reaction R03181. No gene is listed for this step.
5. 4-Fumarylacetoacetate <=> Acetoacetate + Fumarate. Acetoacetate + Fumarate <=> 4-Fumarylacetoacetate + H2O (R01364, EC 3.7.1.2). Catalysed by fumarylacetoacetase: KPP03845_104417.

Trehalose biosynthesis, D-glucose-1P => trehalose (module M00565, partly present)
1. D-Glucose 1-phosphate <=> ADP-glucose. Reaction R00948. No gene is listed for this step.
2. ADP-glucose <=> Amylose. Reaction R02421. No gene is listed for this step.
3. Amylose <=> Starch (R02110, EC 2.4.1.18). Catalysed by 1,4-alpha-glucan branching enzyme: glgB (KPP03845_105159).
4. Starch <=> Maltodextrin. Starch + n H2O <=> (n+1) Maltodextrin (R11261, EC 3.2.1.68). Catalysed by isoamylase: glgX_1 (KPP03845_101687), glgX_2 (KPP03845_105181), glgX_3 (KPP03845_105736).
5. Maltodextrin <=> 1-alpha-D-[(1->4)-alpha-D-Glucosyl](n-1)-alpha-D-glucopyranoside (R01824, EC 5.4.99.15). Catalysed by (1->4)-alpha-D-glucan 1-alpha-D-glucosylmutase: treY (KPP03845_105734).
6. 1-alpha-D-[(1->4)-alpha-D-Glucosyl](n-1)-alpha-D-glucopyranoside <=> alpha,alpha-Trehalose. 1-alpha-D-[(1->4)-alpha-D-Glucosyl](n-1)-alpha-D-glucopyranoside + H2O <=> alpha,alpha-Trehalose + Maltodextrin (R11256, EC 3.2.1.141). Catalysed by maltooligosyltrehalose trehalohydrolase: treZ (KPP03845_105729).

Fatty acid biosynthesis, initiation (module M00082, partly present)
1. Acetyl-CoA <=> Malonyl-CoA. ATP + Acetyl-CoA + HCO3- <=> ADP + Orthophosphate + Malonyl-CoA (R00742, EC 6.4.1.2). Catalysed by acetyl-CoA/propionyl-CoA/long-chain acyl-CoA carboxylase, biotin carboxylase, biotin carboxyl carrier protein: accC.
2. Malonyl-CoA <=> Malonyl-[acyl-carrier protein]. Malonyl-CoA + Acyl-carrier protein <=> CoA + Malonyl-[acyl-carrier protein] (R01626, EC 2.3.1.39). Catalysed by [acyl-carrier-protein] S-malonyltransferase: fabD (KPP03845_102605).
